Aminobenzoate degradation in Ignicoccus hospitalis (strain KIN4/I / DSM 18386 / JCM 14125)
Subsystem of Path2Models BMID000000140692, a genome-scale metabolic model of Ignicoccus hospitalis (strain KIN4/I / DSM 18386 / JCM 14125). It holds 2 reactions and 3 genes.
The model assigns no subsystems; reactions are grouped by the KEGG pathway of their KEGG reaction, so a group may be only a fragment of its pathway. Arrows are two-way because the pipeline did not curate directions.

reaction | equation | compartment | EC | gene rule | PMID
(S)-3-Hydroxybutanoyl-CoA hydro-lyase | H2O + crotonoyl-CoA(4-) ⇌ (S)-3-hydroxybutanoyl-CoA(4-) | intracellular | 4.2.1.-, 4.2.1.116, 4.2.1.17, 4.2.1.55 | IGNI_RS05445 [Igni_1058] or MetaCyc_GHYN_1088_MONOMER | -
4-Nitrophenyl phosphate phosphohydrolase | H2O + 4-nitrophenyl phosphate ⇌ H(+) + 4-nitrophenolate + phosphate | intracellular | 3.1.3.1, 3.1.3.2, 3.1.3.41 | IGNI_RS03380 [Igni_0649] | -